One subsystem of GCA_036503815.1 (dienerlab/2026_strain_course), a genome-scale metabolic model of an organism or community that the file does not name: 33 reactions and 10 genes.

1. Succinyl-CoA:acetyl-CoA C-acyltransferase, EC 2.3.1.16, 2.3.1.9
   CoA + 3-Oxoadipyl-CoA -> Acetyl-CoA + Succinyl-CoA  (cytosol)
   Genes: AP027764_1_1451 or AP027764_1_4415 or AP027764_1_939

2. Acetyl-CoA:acetyl-CoA C-acetyltransferase, EC 2.3.1.16, 2.3.1.9
   2 Acetyl-CoA <-> CoA + Acetoacetyl-CoA  (cytosol)
   Genes: AP027764_1_1451 or AP027764_1_4415 or AP027764_1_939

3. (R)-3-Hydroxybutanoyl-CoA:NADP+ oxidoreductase, EC 1.1.1.36
   H+ + NADPH + Acetoacetyl-CoA -> NADP + (R)-3-Hydroxybutanoyl-CoA  (cytosol)
   Genes: AP027764_1_1452 or AP027764_1_2734 or AP027764_1_4014 or AP027764_1_4414 or AP027764_1_865

4. (3R)-3-Hydroxybutanoyl-CoA hydro-lyase, EC 4.2.1.55
   (R)-3-Hydroxybutanoyl-CoA <-> H2O + Crotonyl-CoA  (cytosol)
   Genes: AP027764_1_4058

5. (S)-3-Hydroxybutanoyl-CoA hydro-lyase, EC 4.2.1.55
   (S)-3-Hydroxybutyryl-CoA <-> H2O + Crotonyl-CoA  (cytosol)
   Genes: AP027764_1_4058

6. rxn03874, EC 4.2.1.55
   H2O + H+ + Crotonyl-CoA <-> 3-Hydroxybutanoyl-CoA  (cytosol)
   Genes: AP027764_1_4058

7. 3-Hydroxybutyryl-CoA-hydratase, EC 4.2.1.55
   H2O + H+ + Crotonyl-CoA <-> 3-Hydroxybutyryl-CoA  (cytosol)
   Genes: AP027764_1_4058 or AP027764_1_4059

8. (S)-3-Hydroxybutanoyl-CoA:NADP+ oxidoreductase, EC 1.1.1.36
   2 H+ + NADPH + Acetoacetyl-CoA -> NADP + 3-Hydroxybutanoyl-CoA  (cytosol)
   Genes: AP027764_1_1452 or AP027764_1_2734 or AP027764_1_4014 or AP027764_1_4414 or AP027764_1_865

9. 3_Hydroxybutyryl_CoA_reductase, EC 1.1.1.36
   NAD + M_3_Hydroxybutyryl_CoA <-> 2 H+ + NADH + Acetoacetyl-CoA  (cytosol)
   Genes: AP027764_1_1452 or AP027764_1_2734 or AP027764_1_4014 or AP027764_1_4414 or AP027764_1_865

10. acetyl-CoA:propanoyl-CoA 2-C-acetyltransferase, EC 2.3.1.16, 2.3.1.9
   Acetyl-CoA + Propionyl-CoA <-> CoA + 2-Methylacetoacetyl-CoA  (cytosol)
   Genes: AP027764_1_1451 or AP027764_1_4415 or AP027764_1_939

11. butanoyl-CoA:acetyl-CoA C-butanoyltransferase, EC 2.3.1.16, 2.3.1.9
   Acetyl-CoA + Butyryl-CoA <-> CoA + 3-Oxohexanoyl-CoA  (cytosol)
   Genes: AP027764_1_1451 or AP027764_1_4415 or AP027764_1_939

12. (3R)-3-Hydroxyacyl-CoA:NADP+ oxidoreductase, EC 1.1.1.36
   H+ + NADPH + 3-Oxohexanoyl-CoA <-> NADP + (R)-Hydroxyhexanoyl-CoA  (cytosol)
   Genes: AP027764_1_1452 or AP027764_1_2734 or AP027764_1_4014 or AP027764_1_4414 or AP027764_1_865

13. Octanoyl-CoA:acetyl-CoA C-acyltransferase, EC 2.3.1.16, 2.3.1.9
   Acetyl-CoA + Octanoyl-CoA <-> CoA + 3-Oxodecanoyl-CoA  (cytosol)
   Genes: AP027764_1_1451 or AP027764_1_4415 or AP027764_1_939

14. (3R)-3-Hydroxyacyl-CoA:NADP+ oxidoreductase, EC 1.1.1.36
   H+ + NADPH + 3-Oxodecanoyl-CoA <-> NADP + (R)-Hydroxydecanoyl-CoA  (cytosol)
   Genes: AP027764_1_1452 or AP027764_1_2734 or AP027764_1_4014 or AP027764_1_4414 or AP027764_1_865

15. myristoyl-CoA:acetylCoA C-myristoyltransferase, EC 2.3.1.16, 2.3.1.9
   Acetyl-CoA + Myristoyl-CoA <-> CoA + 3-Oxopalmitoyl-CoA  (cytosol)
   Genes: AP027764_1_1451 or AP027764_1_4415 or AP027764_1_939

16. Decanoyl-CoA:acetyl-CoA C-acyltransferase, EC 2.3.1.16, 2.3.1.9
   Acetyl-CoA + Decanoyl-CoA <-> CoA + 3-Oxododecanoyl-CoA  (cytosol)
   Genes: AP027764_1_1451 or AP027764_1_4415 or AP027764_1_939

17. (R)-Hydroxyacyl-CoA:NADP oxidoreductase, EC 1.1.1.36
   H+ + NADPH + 3-Oxododecanoyl-CoA <-> NADP + (R)-3-Hydroxydodecanoyl-CoA  (cytosol)
   Genes: AP027764_1_1452 or AP027764_1_2734 or AP027764_1_4014 or AP027764_1_4414 or AP027764_1_865

18. Hexanoyl-CoA:acetyl-CoA C-acyltransferase, EC 2.3.1.16, 2.3.1.9
   Acetyl-CoA + Hexanoyl-CoA <-> CoA + 3-Oxooctanoyl-CoA  (cytosol)
   Genes: AP027764_1_1451 or AP027764_1_4415 or AP027764_1_939

19. (3R)-3-Hydroxyacyl-CoA:NADP+ oxidoreductase, EC 1.1.1.36
   H+ + NADPH + 3-Oxooctanoyl-CoA <-> NADP + (R)-Hydroxyoctanoyl-CoA  (cytosol)
   Genes: AP027764_1_1452 or AP027764_1_2734 or AP027764_1_4014 or AP027764_1_4414 or AP027764_1_865

20. rxn03796, EC 2.3.1.16, 2.3.1.9
   CoA + Benzoyl acetyl-CoA <-> H+ + Acetyl-CoA + Benzoyl-CoA  (cytosol)
   Genes: AP027764_1_1451 or AP027764_1_4415 or AP027764_1_939

21. Acyl-CoA:acetyl-CoA C-acyltransferase, EC 2.3.1.16, 2.3.1.9
   Acetyl-CoA + Acyl-CoA <-> CoA + 3-Oxoacyl-CoA  (cytosol)
   Genes: AP027764_1_1451 or AP027764_1_4415 or AP027764_1_939

22. (3R)-3-Hydroxyacyl-CoA:NADP+ oxidoreductase, EC 1.1.1.36
   NADP + (R)-3-Hydroxyacyl-CoA <-> H+ + NADPH + 3-Oxoacyl-CoA  (cytosol)
   Genes: AP027764_1_1452 or AP027764_1_4414

23. Lauroyl-CoA:acetyl-CoA C-acyltransferase, EC 2.3.1.16, 2.3.1.9
   Acetyl-CoA + Lauroyl-CoA <-> CoA + 3-Oxotetradecanoyl-CoA  (cytosol)
   Genes: AP027764_1_1451 or AP027764_1_4415 or AP027764_1_939

24. (3R)-3-Hydroxyacyl-CoA:NADP+ oxidoreductase, EC 1.1.1.36
   H+ + NADPH + 3-Oxotetradecanoyl-CoA <-> NADP + (R)-3-hydroxytetradecanoyl-coa  (cytosol)
   Genes: AP027764_1_1452 or AP027764_1_2734 or AP027764_1_4014 or AP027764_1_4414 or AP027764_1_865

25. rxn07681, EC 2.3.1.16, 2.3.1.9
   Acetyl-CoA + OPC6-CoA <-> CoA + 3-Oxo-OPC8-CoA  (cytosol)
   Genes: AP027764_1_1451 or AP027764_1_4415 or AP027764_1_939

26. rxn07685, EC 2.3.1.16, 2.3.1.9
   Acetyl-CoA + OPC4-CoA <-> CoA + 3-Oxo-OPC6-CoA  (cytosol)
   Genes: AP027764_1_1451 or AP027764_1_4415 or AP027764_1_939

27. rxn07689, EC 2.3.1.16, 2.3.1.9
   Acetyl-CoA + (+)-7-Isojasmonic acid CoA <-> CoA + 3-Oxo-OPC4-CoA  (cytosol)
   Genes: AP027764_1_1451 or AP027764_1_4415 or AP027764_1_939

28. rxn07727, EC 2.3.1.16, 2.3.1.9
   Acetyl-CoA + (4Z,7Z,10Z,13Z,16Z,19Z)-Docosahexaenoyl-CoA <-> CoA + (6Z,9Z,12Z,15Z,18Z,21Z)-3-Oxotetracosahexa-6,9,12,15,18,21-enoyl-CoA  (cytosol)
   Genes: AP027764_1_1451 or AP027764_1_4415 or AP027764_1_939

29. rxn07743, EC 2.3.1.16, 2.3.1.9
   Acetyl-CoA + (4Z,7Z,10Z,13Z,16Z)-Docosapentaenoyl-CoA <-> CoA + (6Z,9Z,12Z,15Z,18Z)-3-Oxotetracosapenta-6,9,12,15,18-enoyl-CoA  (cytosol)
   Genes: AP027764_1_1451 or AP027764_1_4415 or AP027764_1_939

30. 7-methyl-3-oxo-6-octenoyl-CoA:acetyl-CoA C-acyltransferase, EC 2.3.1.16, 2.3.1.9
   CoA + 7-Methyl-3-oxo-6-octenoyl-CoA <-> Acetyl-CoA + 5-Methylhex-4-enoyl-CoA  (cytosol)
   Genes: AP027764_1_1451 or AP027764_1_4415 or AP027764_1_939

31. 3-methylcrotonyl-CoA:acetyl-CoA C-acyltransferase, EC 2.3.1.16, 2.3.1.9
   CoA + 5-Methyl-3-oxo-4-hexenoyl-CoA <-> H+ + Acetyl-CoA + Dimethylacryloyl-CoA  (cytosol)
   Genes: AP027764_1_1451 or AP027764_1_4415 or AP027764_1_939

32. acetyl-CoA C-acyltransferase, putative / 3-ketoacyl-CoA thiolase, putative, EC 2.3.1.16, 2.3.1.9
   CoA + 3alpha,7alpha-Dihydroxy-5beta-24-oxocholestanoyl-CoA -> Propionyl-CoA + Chenodeoxyglycocholoyl-CoA  (cytosol)
   Genes: AP027764_1_1451 or AP027764_1_4415 or AP027764_1_939

33. 3-ketoacyl-CoA thiolase, EC 2.3.1.16, 2.3.1.9
   CoA + 3-Oxostearoyl-CoA -> H+ + Acetyl-CoA + Palmitoyl-CoA  (cytosol)
   Genes: AP027764_1_1451 or AP027764_1_4415 or AP027764_1_939

Subsystem: PWY-8425